P1_A1 (Mvgnu/glyclact): Alanine and Aspartate Metabolism
Organism: an organism or community that the file does not name
9 reactions and 17 genes.
The model file names no subsystems; reactions are grouped by the subsystem or pathway that their identifiers have in BiGG, VMH, KEGG or MetaCyc, so a group may be only a fragment of its pathway.

- L-Alanine ⇌ D-Alanine in the cytosol. Alanine racemase (EC 5.1.1.1), encoded by MBNKMGEK_00636 or MBNKMGEK_04209 or MBNKMGEK_05952 or MBNKMGEK_05985.
- 2-Oxoglutarate + L-Alanine ⇌ L-Glutamate + Pyruvate in the cytosol. L-alanine transaminase (EC 2.6.1.2), encoded by MBNKMGEK_05807.
- 2-Oxoglutarate + L-Aspartate ⇌ L-Glutamate + Oxaloacetate in the cytosol. Aspartate transaminase (EC 2.6.1.1), encoded by MBNKMGEK_01276.
- D-Aspartate ⇌ L-Aspartate in the cytosol. Aspartate racemase (EC 5.1.1.13), encoded by MBNKMGEK_04134.
- L-Aspartate + ATP + L-Glutamine + H2O → AMP + L-Asparagine + L-Glutamate + H+ + Diphosphate in the cytosol. Asparagine synthase (glutamine-hydrolysing) (EC 6.3.5.4), encoded by MBNKMGEK_01118 or MBNKMGEK_03037 or MBNKMGEK_04107 or MBNKMGEK_05656.
- L-Asparagine + H2O → L-Aspartate + Ammonium in the cytosol. L-asparaginase (EC 3.5.1.1, 3.5.1.38, 3.5.5.4), encoded by MBNKMGEK_01327 or MBNKMGEK_02450.
- L-Aspartate + ATP + Ammonium → AMP + L-Asparagine + H+ + Diphosphate in the cytosol. Asparagine synthetase (EC 6.3.1.1, 6.3.5.4), encoded by MBNKMGEK_01064.
- L-Aspartate + H2O + O2 → Hydrogen peroxide + Ammonium + Oxaloacetate in the cytosol. L-aspartate oxidase (EC 1.4.3.16, 1.4.3.2), encoded by MBNKMGEK_00086 or MBNKMGEK_00871.
- L-Aspartate → Fumarate + Ammonium in the cytosol. L-aspartase (EC 4.3.1.1), encoded by MBNKMGEK_02451.